YL58 (AGStecher/OMM12-Resource): succinate to cytochrome bd oxidase electron transfer
Organism: Blautia producta
6 reactions and 1 gene.

reaction | equation | compartment | EC | gene rule | PMID
fumarate reductase | Fumarate + Menaquinol 8 => Succinate + Menaquinone 8 | cytosol | 1.3.5.1 | QQQ94832_1 | -
fumarate reductase complex (i.e. FRD, involved in anaerobic respiration, repressed in aerobic respiration) | Succinate + Ubiquinone-8 => Fumarate + Ubiquinol-8 | cytosol | 1.3.5.1 | - | -
fumarate reductase | Fumarate + 2-Demethylmenaquinol 8 => Succinate + 2-Demethylmenaquinone 8 | cytosol | 1.3.5.1 | QQQ94832_1 | -
Succinic dehydrogenase | Succinate + Ubiquinone-6 => Fumarate + Ubiquinol-6 | cytosol | 1.3.5.1 | - | -
succinate dehydrogenase (menaquinol 7:0 proton) | Fumarate [cytosol] + mql7 [extracellular space] <=> Succinate [cytosol] + Menaquinone 7 [extracellular space] | several | 1.3.5.1 | QQQ94832_1 | -
succinate dehydrogenase (methylmenaquinol 7: 0proton) | Fumarate [cytosol] + methymenaquinol 7 [extracellular space] => Succinate [cytosol] + methylmenaquinone 7 [extracellular space] | several | 1.3.5.1 | QQQ94832_1 | -